Murein Biosynthesis in an organism or community that the file does not name
Subsystem of SRR9205633.asm1 (Gibbons-Lab/2021_microbiome_course_data), a genome-scale metabolic model of an organism or community that the file does not name. It holds 12 reactions and 10 genes.
The model file names no subsystems; reactions are grouped by the subsystem or pathway that their identifiers have in BiGG, VMH, KEGG or MetaCyc, so a group may be only a fragment of its pathway.

1. N-Acetylneuraminate pyruvate-lyase (ACNPLYS), EC 2.5.1.56
   N-Acetyl-D-mannosamine + H2O + Phosphoenolpyruvate ⇌ N-Acetylneuraminate + Phosphate  (cytosol)
   Genes: k141_54_428
   Rhea 19273, 19274; KEGG R01804; MetaNetX MNXR95297

2. Murein D,D-carboxypeptidase (murein5p3p) (periplasm) (MDDCP5pp), EC 3.4.16.4
   H2O + Two linked disacharide pentapeptide and tripeptide murein units (uncrosslinked, middle of chain) → D-Alanine + Two linked disacharide tetrapeptide and tripeptide murein units (uncrosslinked, middle of chain)  (periplasm)
   Genes: k141_23_12 or k141_27_170
   MetaNetX MNXR143209

3. Murein polymerizing transglycosylase (MPTG)
   2 Undecaprenyl-diphospho-N-acetylmuramoyl-(N-acetylglucosamine)-L-ala-D-glu-meso-2,6-diaminopimeloyl-D-ala-D-ala [cytosol] → 2 H+ [cytosol] + Two linked disacharide pentapeptide murein units (uncrosslinked, middle of chain) [periplasm] + 2 Undecaprenyl diphosphate [cytosol]
   Genes: k141_15_418 or k141_15_68 or k141_27_68 or k141_43_95 or (k141_15_418 and k141_27_68) or (k141_27_68 and k141_43_95)
   MetaNetX MNXR143249

4. Murein crosslinking transpeptidase 1A:(A2pm->D-ala) (periplasm) (MCTP1App)
   Two linked disacharide pentapeptide murein units (uncrosslinked, middle of chain) → D-Alanine + Two disacharide linked murein units, pentapeptide crosslinked tetrapeptide (A2pm->D-ala) (middle of chain)  (periplasm)
   Genes: k141_15_418 or k141_15_68 or k141_27_72 or k141_48_36 or (k141_15_418 and k141_48_36)
   MetaNetX MNXR101426

5. Murein D,D-carboxypeptidase (murein5px4p) (periplasm) (MDDCP1pp), EC 3.4.16.4
   H2O + Two disacharide linked murein units, pentapeptide crosslinked tetrapeptide (A2pm->D-ala) (middle of chain) → D-Alanine + Two disacharide linked murein units, tetrapeptide corsslinked tetrapeptide (A2pm->D-ala) (middle of chain)  (periplasm)
   Genes: k141_23_12 or k141_27_170
   MetaNetX MNXR143206

6. Murein crosslinking transpeptidase 1B:(A2pm->A2pm) (periplasm) (MCTP1Bpp)
   Two linked disacharide pentapeptide murein units (uncrosslinked, middle of chain) → D-Alanyl-D-alanine + Two disacharide linked murein units, pentapeptide corsslinked tripeptide (A2pm->A2pm) (middle of chain)  (periplasm)
   Genes: k141_15_418 or k141_15_68
   MetaNetX MNXR143204

7. Murein L,D-carboxypeptidase (murein5px3p) (periplasm) (MLDCP3App), EC 3.4.17.13
   H2O + Two disacharide linked murein units, pentapeptide corsslinked tripeptide (A2pm->A2pm) (middle of chain) → D-Alanyl-D-alanine + Two disacharide linked murein units, tripeptide crosslinked tripeptide (A2pm->A2pm) (middle of chain)  (periplasm)
   MetaNetX MNXR143241

8. Murein D,D-carboxypeptidase (murein5p5p) (periplasm) (MDDCP3pp), EC 3.4.16.4
   H2O + Two linked disacharide pentapeptide murein units (uncrosslinked, middle of chain) → D-Alanine + Two linked disacharide pentapeptide and tetrapeptide murein units (uncrosslinked, middle of chain)  (periplasm)
   Genes: k141_23_12 or k141_27_170
   MetaNetX MNXR101431

9. Murein D,D-carboxypeptidase (murein5p4p) (periplasm) (MDDCP4pp), EC 3.4.16.4
   H2O + Two linked disacharide pentapeptide and tetrapeptide murein units (uncrosslinked, middle of chain) → D-Alanine + Two linked disacharide tetrapeptide murein units (uncrosslinked, middle of chain)  (periplasm)
   Genes: k141_23_12 or k141_27_170
   MetaNetX MNXR143208

10. Murein polymerizing transglycosylase 2 (three linked units) (MPTG2)
   Two linked disacharide pentapeptide murein units (uncrosslinked, middle of chain) [periplasm] + Undecaprenyl-diphospho-N-acetylmuramoyl-(N-acetylglucosamine)-L-ala-D-glu-meso-2,6-diaminopimeloyl-D-ala-D-ala [cytosol] → H+ [cytosol] + Three linked disacharide pentapeptide murein units (uncrosslinked, middle of chain) [periplasm] + Undecaprenyl diphosphate [cytosol]
   Genes: k141_15_418 or k141_15_68 or k141_27_273 or k141_27_68 or k141_43_95 or (k141_15_418 and k141_27_68) or (k141_27_68 and k141_43_95)
   MetaNetX MNXR143250

11. Murein crosslinking transpeptidase 1A:(A2pm->D-ala) (periplasm) (MCTP2App)
   Three linked disacharide pentapeptide murein units (uncrosslinked, middle of chain) → 2 D-Alanine + Three disacharide linked murein units (pentapeptide crosslinked tetrapeptide (A2pm->D-ala) tetrapeptide corsslinked tetrapeptide (A2pm->D-ala)) (middle of chain)  (periplasm)
   Genes: k141_15_418 or k141_15_68 or k141_27_72 or k141_48_36 or (k141_15_418 and k141_48_36)
   MetaNetX MNXR143205

12. Murein D,D-carboxypeptidase (murein5px4px4p) (periplasm) (MDDCP2pp), EC 3.4.16.4
   H2O + Three disacharide linked murein units (pentapeptide crosslinked tetrapeptide (A2pm->D-ala) tetrapeptide corsslinked tetrapeptide (A2pm->D-ala)) (middle of chain) → D-Alanine + Three disacharide linked murein units (tetrapeptide crosslinked tetrapeptide (A2pm->D-ala) & tetrapeptide corsslinked tetrapeptide (A2pm->D-ala)) (middle of chain)  (periplasm)
   Genes: k141_23_12 or k141_27_170
   MetaNetX MNXR143207

Genes: k141_54_428, k141_15_418, k141_15_68, k141_27_72, k141_48_36, k141_23_12, k141_27_170, k141_27_68, k141_43_95, k141_27_273